MetaCyc:stachyose degradation in Arabidopsis thaliana
Subsystem of Model Exported from COBRA Toolbox (emilpaulitz/PCM), a genome-scale metabolic model of Arabidopsis thaliana. It holds 4 reactions and 6 genes.

1. UDPG epimerase, EC 5.1.3.2
   UDP-Glucose ⇌ UDP-alpha-D-galactose  (chloroplast)

2. UDP-glucose:alpha-D-galactose-1-phosphate uridylyltransferase, EC 2.7.7.12
   UDP-Glucose + alpha-D-Galactose 1-phosphate ⇌ UDP-alpha-D-galactose + 2 H+, proton + Glucose 1-phosphate  (chloroplast)
   Note: Evidence and GPR from Uniprot or BRENDA

3. UTP:alpha-D-galactose-1-phosphate uridylyltransferase, EC 2.7.7.10, 2.7.7.64
   Uridine triphosphate + alpha-D-Galactose 1-phosphate ⇌ Diphosphate, Pyrophosphate + UDP-alpha-D-galactose + H+, proton  (chloroplast)
   Genes: Potri.002G077400 or Potri.005G183200 or Potri.019G034400 or Potri.006G233200
   Note: Evidence and GPR from Uniprot or BRENDA

4. ATP:alpha-D-galactose 1-phosphotransferase, EC 2.7.1.6
   Adenosine 5-triphosphate + H+, proton + alpha-D-Galactose ⇌ Adenosine 5-diphosphate + alpha-D-Galactose 1-phosphate  (chloroplast)
   Genes: Potri.008G102800 or Potri.010G148100
   Note: Evidence and GPR from Uniprot or BRENDA

Genes: Potri.008G102800, Potri.010G148100, Potri.002G077400, Potri.005G183200, Potri.019G034400, Potri.006G233200